One subsystem of AGORA2 Streptococcus agalactiae GB00190, a genome-scale metabolic model of Streptococcus agalactiae GB00190, version 2.01: 9 reactions and 17 genes.

reaction | equation | compartment | EC | gene rule | PMID
2-Hydroxybutyrate:NAD+ Oxidoreductase | 2-Hydroxybutyrate + NAD+ ⇌ 2-Oxobutanoate + H+ + NADH | cytosol | 1.1.1.27 | SAG0314_RS117620 or WP_000197052.1 or QOR44_RS04470 [WP_000127487.1] or SAG0314_RS114760 | -
2-Oxobutanoate formate lyase | 2-Oxobutanoate + CoA → Formate + Propanoyl-CoA | cytosol | 2.3.1.54 | SAG0314_RS112505 or SAG0314_RS112370 | -
Phosphate acetyltransferase | phosphate + Propanoyl-CoA → CoA + Propanoyl phosphate | cytosol | 2.3.1.8 | WP_032455489.1 or SAG0314_RS116895 | -
Propionate kinase | ADP + Propanoyl phosphate ⇌ ATP + Propionate | cytosol | 2.7.2.1 | SAG0314_RS114040 or WP_000047535.1 | -
S 2 Methyl 3 oxopropanoyl CoA pyruvate carboxyltransferase | (S)-methylmalonyl-CoA(5-) + Pyruvate ⇌ Oxaloacetate + Propanoyl-CoA | cytosol | - | WP_001016474.1 or SAG0314_RS117115 | -
Malonyl CoA pyruvate carboxytransferase | Malonyl-CoA + Pyruvate ⇌ Acetyl-CoA + Oxaloacetate | cytosol | - | WP_001016474.1 or SAG0314_RS117115 | -
Acetoacetyl Coenzyme A:Acetate Coa-Transferase | Acetoacetate + ATP + CoA → Acetoacetyl-CoA + AMP + Diphosphate | cytosol | 6.2.1.16 | (WP_000894041.1 or SAG0314_RS115290) and unknown gene | -
ATP:branched-chain-fatty-acid 1-phosphotransferase | ATP + H+ + Isobutyrate, 2-Methylpropanoate ⇌ 2-Methylpropanoyl phosphate + ADP | cytosol | - | WP_000869694.1 | -
3-Oxopropanoate:NADP+ oxidoreductase (decarboxylating, CoA-acetylating) | CoA + 3-oxopropanoate + NADP+ ⇌ H+ + Malonyl-CoA + NADPH | cytosol | - | SAG0314_RS117080 or WP_000542452.1 | -

Subsystem: Propanoate metabolism